# Cardiolipin Biosynthesis CL(10:0/16:0/22:0/24:0) (SMP0178240)

Organism: Homo sapiens
Category: Metabolic

## Description
Cardiolipin (CL) is an important component of the inner mitochondrial membrane where it constitutes about 20% of the total lipid composition. It is essential for the optimal function of numerous enzymes that are involved in mitochondrial energy metabolism (Wikipedia). Cardiolipin biosynthesis occurs mainly in the mitochondria, but there also exists an alternative synthesis route for CDP-diacylglycerol that takes place in the endoplasmic reticulum. This second route may supplement this pathway. All membrane-localized enzymes are coloured dark green in the image. First, dihydroxyacetone phosphate (or glycerone phosphate) from glycolysis is used by the cytosolic enzyme glycerol-3-phosphate dehydrogenase [NAD(+)] to synthesize sn-glycerol 3-phosphate. Second, the mitochondrial outer membrane enzyme glycerol-3-phosphate acyltransferase esterifies an acyl-group to the sn-1 position of sn-glycerol 3-phosphate to form 1-acyl-sn-glycerol 3-phosphate (lysophosphatidic acid or LPA). Third, the enzyme 1-acyl-sn-glycerol-3-phosphate acyltransferase converts LPA into phosphatidic acid (PA or 1,2-diacyl-sn-glycerol 3-phosphate) by esterifying an acyl-group to the sn-2 position of the glycerol backbone. PA is then transferred to the inner mitochondrial membrane to continue cardiolipin synthesis. Fourth, magnesium-dependent phosphatidate cytidylyltransferase catalyzes the conversion of PA into CDP-diacylglycerol. Fifth, CDP-diacylglycerol--glycerol-3-phosphate 3-phosphatidyltransferase synthesizes phosphatidylglycerophosphate (PGP). Sixth, phosphatidylglycerophosphatase and protein-tyrosine phosphatase dephosphorylates PGP to form phosphatidylglycerol (PG). Last, cardiolipin synthase catalyzes the synthesis of cardiolipin by transferring a phosphatidyl group from a second CDP-diacylglycerol to PG. It requires a divalent metal cation cofactor.

## Proteins
Glycerol-3-phosphate dehydrogenase [NAD(+)], cytoplasmic (GPD1, P21695); 1-Acyl-sn-glycerol-3-phosphate acyltransferase epsilon (AGPAT5, Q9NUQ2); Phosphatidate cytidylyltransferase 2 (CDS2, O95674); CDP-diacylglycerol--glycerol-3-phosphate 3-phosphatidyltransferase, mitochondrial (PGS1, Q32NB8); Phosphatidylglycerophosphatase and protein-tyrosine phosphatase 1 (PTPMT1, Q8WUK0); Cardiolipin synthase (CRLS1, Q9UJA2); Glycerol-3-phosphate acyltransferase

## Genes in the diagram
GPAM

## Metabolites
CDP-DG(10:0/16:0); CDP-DG(22:0/24:0); CL(10:0/16:0/22:0/24:0); Coenzyme A; Cytidine monophosphate; Cytidine triphosphate; Decanoyl-CoA; Dihydroxyacetone phosphate; Glycerol 3-phosphate; Hydrogen Ion; LysoPA(10:0/0:0); NAD; NADH; PA(10:0/16:0); PG(16:0/16:0); PGP(10:0/16:0); Phosphate; Pyrophosphate; Water

## Reactions among these elements
1. Dihydroxyacetone phosphate + NADH => Glycerol 3-phosphate + NAD; enzyme: Glycerol-3-phosphate dehydrogenase [NAD(+)], cytoplasmic (GPD1)
2. Decanoyl-CoA + Glycerol 3-phosphate => Coenzyme A + LysoPA(10:0/0:0); enzyme: Glycerol-3-phosphate acyltransferase (GPAM), glycerol-3-phosphate acyltransferase

## References
PMID 16678169, PMID 21173190, PMID 22409430, PMID 18238778, PMID 24549054, PMID 7772607, PMID 14702039, PMID 17974005